# Phosphatidylcholine Biosynthesis PC(14:1(9Z)/22:2(13Z,16Z)) (SMP0086781, PW087800)

Organism: Rattus norvegicus
Category: Metabolite Pathway / Metabolic
Propagated by homology from PW015138

## Description
Phosphatidylcholines (PC) are a class of phospholipids that incorporate a phosphocholine headgroup into a diacylglycerol backbone. They are the most abundant phospholipid in eukaryotic cell membranes and has both structural and signalling roles. In eukaryotes, there exist two phosphatidylcholine biosynthesis pathways: the Kennedy pathway and the methylation pathway. The Kennedy pathway begins with the direct phosphorylation of free choline into phosphocholine followed by conversion into CDP-choline and subsequently phosphatidylcholine. It is the major synthesis route in animals. The methylation pathway involves the 3 successive methylations of phosphatidylethanolamine to form phosphatidylcholine. The first reaction of the Kennedy pathway involves the cytosol-localized enzyme choline/ethanolamine kinase catalyzing the conversion of choline into phosphocholine. Second, choline-phosphate cytidylyltransferase, localized to the endoplasmic reticulum membrane, catalyzes the conversion of phosphocholine to CDP-choline. Last, choline/ethanolaminephosphotransferase catalyzes phosphatidylcholine biosynthesis from CDP-choline. It requires either magnesium or manganese ions as cofactors. A parallel Kennedy pathway forms phosphatidylethanolamine from ethanolamine - the only difference being a different enzyme, ethanolamine-phosphate cytidylyltransferase, catalyzing the second step. Phosphatidylethanolamine is also synthesized from phosphatidylserine in the mitochondrial membrane by phosphatidylserine decarboxylase. Phosphatidylethanolamine funnels into the methylation pathway in which phosphatidylethanolamine N-methyltransferase (PEMT) then catalyzes three sequential N-methylation steps to convert phosphatidylethanolamine to phosphatidylcholine. PEMT uses S-adenosyl-L-methionine as a methyl donor.

## Reactions
1. PS(14:1(9Z)/22:2(13Z,16Z)) => Carbon dioxide + PE(14:1(9Z)/22:2(13Z,16Z)); catalyst: Phosphatidylserine decarboxylase proenzyme, mitochondrial (Pisd)
2. Transport: PE(14:1(9Z)/22:2(13Z,16Z)) [Endoplasmic Reticulum Membrane] => PE(14:1(9Z)/22:2(13Z,16Z)) [Mitochondrial membrane]
3. Transport: PE(14:1(9Z)/22:2(13Z,16Z)) [Mitochondrial Inner Membrane] => PE(14:1(9Z)/22:2(13Z,16Z)) [Mitochondrial membrane]
4. PE(14:1(9Z)/22:2(13Z,16Z)) + S-Adenosylmethionine => S-Adenosylhomocysteine + PE-NMe(14:1(9Z)/22:2(13Z,16Z)); catalyst: Phosphatidylethanolamine N-methyltransferase (Pemt)
5. PE-NMe(14:1(9Z)/22:2(13Z,16Z)) + S-Adenosylmethionine => PE-NMe2(14:1(9Z)/22:2(13Z,16Z)) + S-Adenosylhomocysteine; catalyst: Phosphatidylethanolamine N-methyltransferase (Pemt); EC 2.1.1.71
6. PE-NMe2(14:1(9Z)/22:2(13Z,16Z)) + S-Adenosylmethionine => PC(14:1(9Z)/22:2(13Z,16Z)) + S-Adenosylhomocysteine; catalyst: Phosphatidylethanolamine N-methyltransferase (Pemt); EC 2.1.1.71
7. Transport: PC(14:1(9Z)/22:2(13Z,16Z)) [Endoplasmic Reticulum Membrane] => PC(14:1(9Z)/22:2(13Z,16Z)) [Mitochondrial membrane]
8. Ethanolamine + Adenosine triphosphate => Adenosine diphosphate + Hydrogen Ion + O-Phosphoethanolamine; catalyst: Choline/ethanolamine kinase (Chka); EC 2.7.1.82
9. Cytidine triphosphate + O-Phosphoethanolamine => CDP-Ethanolamine + Pyrophosphate; catalyst: Ethanolamine-phosphate cytidylyltransferase (Pcyt2); EC 2.7.7.14
10. CDP-Ethanolamine + DG(14:1(9Z)/22:2(13Z,16Z)/0:0) => Cytidine monophosphate + PE(14:1(9Z)/22:2(13Z,16Z)); catalyst: Cholinephosphotransferase 1 (Chpt1)
11. Choline + Adenosine triphosphate => Adenosine diphosphate + Phosphorylcholine; catalyst: Choline/ethanolamine kinase (Chka)
12. Cytidine triphosphate + Phosphorylcholine => CDP-Choline + Pyrophosphate; catalyst: Choline-phosphate cytidylyltransferase (Pcyt1a); EC 2.7.7.15
13. DG(14:1(9Z)/22:2(13Z,16Z)/0:0) + CDP-Choline => Cytidine monophosphate + PC(14:1(9Z)/22:2(13Z,16Z)) + Hydrogen Ion; catalyst: Cholinephosphotransferase 1 (Chpt1)

## Proteins
Phosphatidylethanolamine N-methyltransferase (Pemt, Q08388); Phosphatidylserine decarboxylase proenzyme, mitochondrial (Pisd, D3ZAW2); Choline-phosphate cytidylyltransferase A (Pcyt1a, P19836); Ethanolamine-phosphate cytidylyltransferase (Pcyt2, O88637); Choline kinase alpha (Chka, Q01134); Cholinephosphotransferase 1 (Chpt1, Q66H21)

## Metabolites
Adenosine diphosphate; Adenosine triphosphate; CDP-Choline; CDP-Ethanolamine; Carbon dioxide; Choline; Cytidine monophosphate; Cytidine triphosphate; DG(14:1(9Z)/22:2(13Z,16Z)/0:0); Ethanolamine; Hydrogen Ion; O-Phosphoethanolamine; PC(14:1(9Z)/22:2(13Z,16Z)); PE(14:1(9Z)/22:2(13Z,16Z)); PE-NMe(14:1(9Z)/22:2(13Z,16Z)); PE-NMe2(14:1(9Z)/22:2(13Z,16Z)); PS(14:1(9Z)/22:2(13Z,16Z)); Phosphorylcholine; Pyrophosphate; S-Adenosylhomocysteine; S-Adenosylmethionine

## References
PMID 10493918, PMID 15489334, PMID 22673903, PMID 2166941, PMID 8381041